One subsystem of Deinococcus_radiodurans_R1_SEED_model (yw595/SEED), a genome-scale metabolic model of Deinococcus radiodurans R1 = ATCC 13939 = DSM 20539: 4 reactions and 3 genes.

1. Acetyl-CoA:D-glucosamine-1-phosphate N-acetyltransferase, EC 2.3.1.4
   Acetyl-CoA + D-Glucosamine1-phosphate -> CoA + H+ + N-Acetyl-D-glucosamine1-phosphate  (cytosol)
   Genes: peg.991

2. UTP:N-acetyl-alpha-D-glucosamine-1-phosphate uridylyltransferase, EC 2.7.7.23
   UTP + N-Acetyl-D-glucosamine1-phosphate <-> PPi + UDP-N-acetylglucosamine  (cytosol)
   Genes: peg.991

3. UDP-N-acetyl-D-glucosamine 2-epimerase, EC 5.1.3.14
   UDP-N-acetylglucosamine <-> UDP-N-acetyl-D-mannosamine  (cytosol)
   Genes: peg.1743

4. D-Glucosamine 1-phosphate 1,6-phosphomutase, EC 5.4.2.2
   D-Glucosamine1-phosphate <-> D-Glucosamine phosphate  (cytosol)
   Genes: peg.2253

Subsystem: Sialic Acid Metabolism